Model Exported from COBRA Toolbox (emilpaulitz/PCM): MetaCyc:glyoxylate cycle
Organism: an organism or community that the file does not name
5 reactions and 2 genes.

1. (S)-malate:NAD+ oxidoreductase, EC 1.1.1.37
   Malate + NAD+ + 0.00206286 prot_G00851 → NADH + Oxaloacetate + H+, proton  (chloroplast)
   Genes: ATJea_3G43270

2. (S)-malate:NAD+ oxidoreductase (reversible), EC 1.1.1.37
   NADH + Oxaloacetate + H+, proton + 0.0021426 prot_G00851 → Malate + NAD+  (chloroplast)
   Genes: ATJea_3G43270

3. acetyl-CoA:oxaloacetate C-acetyltransferase (thioester-hydrolysing), EC 2.3.3.1, 2.3.3.3, 2.3.3.5, 2.3.3.16
   H2O, water + [FA0705] CoA 2:0 [Acetyl coenzyme A] + Oxaloacetate + 0.448082 prot_standard → H+, proton + Citrate + CoA  (chloroplast)

4. citrate hydro-lyase (cis-aconitate-forming), EC 4.2.1.3
   Citrate + 4.73108 prot_G00558 → H2O, water + cis-Aconitate  (chloroplast)
   Genes: ATJea_2G13650

5. citrate hydro-lyase (cis-aconitate-forming) (reversible), EC 4.2.1.3
   H2O, water + cis-Aconitate + 4.82206 prot_G00558 → Citrate  (chloroplast)
   Genes: ATJea_2G13650